Pathway: RNA polymerase - Helicobacter pylori P12
KEGG pathway hpp03020
Organism: Helicobacter pylori P12 (Prokaryotes > Bacteria > Campylobacterota > Helicobacter)
Derived from the reference map by orthology, which does not show that the pathway is active here.
Class: Genetic Information Processing > Transcription

[Genes]
rpoB (HPP12_1163): DNA-directed RNA polymerase beta subunit [K13797; EC 2.7.7.6]
rpoA (HPP12_1259): DNA-directed RNA polymerase alpha subunit [K03040; EC 2.7.7.6]
HPP12_0785: RNA polymerase omega chain [K03060; EC 2.7.7.6]
